Threonine and Lysine Metabolism in Lactobacillus mucosae LM1
Subsystem of EMBL GEMs Lactobacillus mucosae LM1, a genome-scale metabolic model of Lactobacillus mucosae LM1. It holds 13 reactions and 11 genes.
The model file names no subsystems; reactions are grouped by the subsystem or pathway that their identifiers have in BiGG, VMH, KEGG or MetaCyc, so a group may be only a fragment of its pathway.

- L-2-Amino-3-oxobutanoate + H+ → Aminoacetone + CO2 in the cytosol. L-2-amino-3-oxobutanoate decarboxylation (spontaneous) (EC 1.1.1.381), spontaneous (no gene).
- L-Aspartate + ATP ⇌ 4-Phospho-L-aspartate + ADP in the cytosol. Aspartate kinase (EC 2.7.2.4), encoded by WP_045025435.1.
- L-Aspartate 4-semialdehyde + NADP+ + Phosphate ⇌ 4-Phospho-L-aspartate + H+ + NADPH in the cytosol. Aspartate-semialdehyde dehydrogenase (EC 1.2.1.11), no gene assigned.
- L-Homoserine + NADP+ ⇌ L-Aspartate 4-semialdehyde + H+ + NADPH in the cytosol. Homoserine dehydrogenase (NADPH) (EC 1.1.1.3), encoded by WP_045025331.1.
- L-Aspartate 4-semialdehyde + Pyruvate → 2,3-Dihydrodipicolinate + H+ + 2 H2O in the cytosol. Dihydrodipicolinate synthase, encoded by dapA [WP_045025431_1].
- 2,3-Dihydrodipicolinate + H+ + NADPH → NADP+ + 2,3,4,5-Tetrahydrodipicolinate in the cytosol. Dihydrodipicolinate reductase (NADPH) (EC 1.3.1.26), encoded by WP_033935594.1.
- H2O + Succinyl-CoA + 2,3,4,5-Tetrahydrodipicolinate → CoA + N-Succinyl-2-L-amino-6-oxoheptanedioate in the cytosol. Tetrahydrodipicolinate succinylase (EC 2.3.1.117), no gene assigned.
- 2-Oxoglutarate + N-Succinyl-LL-2,6-diaminoheptanedioate ⇌ L-Glutamate + N-Succinyl-2-L-amino-6-oxoheptanedioate in the cytosol. Succinyldiaminopimelate transaminase (EC 2.6.1.17), no gene assigned.
- ATP + L-Homoserine → ADP + H+ + O-Phospho-L-homoserine in the cytosol. Homoserine kinase (EC 2.7.1.39), encoded by WP_033935534.1.
- H2O + O-Phospho-L-homoserine → Phosphate + L-Threonine in the cytosol. Threonine synthase (EC 4.2.3.1), encoded by WP_045025330.1.
- H2O + N-Succinyl-LL-2,6-diaminoheptanedioate → LL-2,6-Diaminoheptanedioate + Succinate in the cytosol. Succinyl-diaminopimelate desuccinylase (EC 3.5.1.18), encoded by WP_006499864.1 or WP_006500122.1 or WP_006500146.1.
- LL-2,6-Diaminoheptanedioate ⇌ Meso-2,6-Diaminoheptanedioate in the cytosol. Diaminopimelate epimerase (EC 5.1.1.7), encoded by WP_045025436.1.
- Meso-2,6-Diaminoheptanedioate + H+ → CO2 + L-Lysine in the cytosol. Diaminopimelate decarboxylase (EC 4.1.1.20), encoded by WP_045025434.1.

Genes: WP_045025435.1, WP_045025434.1, WP_045025436.1, WP_033935594.1, dapA, WP_045025331.1, WP_033935534.1, WP_006499864.1, WP_006500122.1, WP_006500146.1, WP_045025330.1